Aliivibrio_salmonicida_A_A32_bc76__testmultiplegenomes_RAST_fbamodel_SEED_model (TheMEMOLab/SalmonMicrobialGenomeAtlas_SMGA): Riboflavin metabolism
Organism: Aliivibrio salmonicida
9 reactions and 7 genes.
The model file names no subsystems; reactions are grouped by the subsystem or pathway that their identifiers have in BiGG, VMH, KEGG or MetaCyc, so a group may be only a fragment of its pathway.

- D-Ribulose5-phosphate -> Formate + H+ + 3-4-dihydroxy-2-butanone4-phosphate in the cytosol_0. D ribulose 5 phosphate formate lyase L 3 4 dihydroxybutan 2 one 4 phosphate forming (EC 4.1.99.12), encoded by Aliivibrio_salmonicida_A_A32_bc76__testmultiplegenomes.RAST.CDS.709.
- 4--1-D-Ribitylamino-5-aminouracil + 3-4-dihydroxy-2-butanone4-phosphate -> 2 H2O + Phosphate + H+ + 6-7-Dimethyl-8--1-D-ribityllumazine in the cytosol_0. 5 amino 6 D ribitylaminouracil butanedionetransferase (EC 2.5.1.78), encoded by Aliivibrio_salmonicida_A_A32_bc76__testmultiplegenomes.RAST.CDS.710.
- H+ + 2 6-7-Dimethyl-8--1-D-ribityllumazine -> Riboflavin + 4--1-D-Ribitylamino-5-aminouracil in the cytosol_0. 6 7 Dimethyl 8 1 D ribityllumazine 6 7 dimethyl 8 1 D ribityllumazine 2 3 butanediyltransferase (EC 2.5.1.9), encoded by Aliivibrio_salmonicida_A_A32_bc76__testmultiplegenomes.RAST.CDS.708.
- ATP + Riboflavin <-> ADP + FMN + H+ in the cytosol_0. ATP:riboflavin 5'-phosphotransferase (EC 2.7.1.26), encoded by Aliivibrio_salmonicida_A_A32_bc76__testmultiplegenomes.RAST.CDS.460.
- ATP + FMN -> PPi + FAD in the cytosol_0. ATP:FMN adenylyltransferase (EC 2.7.7.2), encoded by Aliivibrio_salmonicida_A_A32_bc76__testmultiplegenomes.RAST.CDS.460.
- 3 H2O + GTP -> PPi + Formate + 3 H+ + 2,5-Diamino-6-(5'-phosphoribosylamino)-4-pyrimidineone in the cytosol_0. GTP 7 8 8 9 dihydrolase diphosphate forming (EC 3.5.4.25), encoded by Aliivibrio_salmonicida_A_A32_bc76__testmultiplegenomes.RAST.CDS.1567 or Aliivibrio_salmonicida_A_A32_bc76__testmultiplegenomes.RAST.CDS.709.
- H2O + H+ + 2,5-Diamino-6-(5'-phosphoribosylamino)-4-pyrimidineone -> NH3 + 5-Amino-6--5-phosphoribosylaminouracil in the cytosol_0. 2 5 Diamino 6 hydroxy 4 5 phosphoribosylamino pyrimidine 2 aminohydrolase (EC 3.5.4.26), encoded by Aliivibrio_salmonicida_A_A32_bc76__testmultiplegenomes.RAST.CDS.706 or Aliivibrio_salmonicida_A_A32_bc76__testmultiplegenomes.RAST.CDS.707.
- NADP + 5-Amino-6--5-phosphoribitylaminouracil <-> NADPH + H+ + 5-Amino-6--5-phosphoribosylaminouracil in the cytosol_0. 5-amino-6-(5-phosphoribitylamino)uracil:NADP+ 1'-oxidoreductase (EC 1.1.1.193), encoded by Aliivibrio_salmonicida_A_A32_bc76__testmultiplegenomes.RAST.CDS.706 or Aliivibrio_salmonicida_A_A32_bc76__testmultiplegenomes.RAST.CDS.707.
- H2O + H+ + 2,5-diamino-6-ribitylamino-4(3H)-pyrimidinone 5'-phosphate -> NH3 + 5-Amino-6--5-phosphoribitylaminouracil in the cytosol_0. 2,5-diamino-6-ribitylamino-4(3H)-pyrimidinone 5'-phosphate deaminase (EC 3.5.4.-), encoded by Aliivibrio_salmonicida_A_A32_bc76__testmultiplegenomes.RAST.CDS.706 or Aliivibrio_salmonicida_A_A32_bc76__testmultiplegenomes.RAST.CDS.707.

Genes: Aliivibrio_salmonicida_A_A32_bc76__testmultiplegenomes.RAST.CDS.709, Aliivibrio_salmonicida_A_A32_bc76__testmultiplegenomes.RAST.CDS.460, Aliivibrio_salmonicida_A_A32_bc76__testmultiplegenomes.RAST.CDS.1567, Aliivibrio_salmonicida_A_A32_bc76__testmultiplegenomes.RAST.CDS.710, Aliivibrio_salmonicida_A_A32_bc76__testmultiplegenomes.RAST.CDS.708, Aliivibrio_salmonicida_A_A32_bc76__testmultiplegenomes.RAST.CDS.706, Aliivibrio_salmonicida_A_A32_bc76__testmultiplegenomes.RAST.CDS.707